A KEGG organism pathway
Organism: Streptococcus mutans LJ23 (serotype k) (Prokaryotes > Bacteria > Bacilli > Streptococcus)
Projected from a reference pathway through KEGG orthologs, so not all of it need apply to this organism.

Reaction sequence 1 (genes listed for only part of it)
1) CO2 + D-Ribulose 1,5-bisphosphate => 3-Phospho-D-glycerate. Reaction R00024. No gene is listed for this step.
2) 3-Phospho-D-glycerate => 3-Phospho-D-glyceroyl phosphate. ATP + 3-Phospho-D-glycerate <=> ADP + 3-Phospho-D-glyceroyl phosphate (R01512, EC 2.7.2.3). Catalysed by phosphoglycerate kinase: pgk (SMULJ23_1615).
3) 3-Phospho-D-glyceroyl phosphate => D-Glyceraldehyde 3-phosphate. D-Glyceraldehyde 3-phosphate + Orthophosphate + NAD+ <=> 3-Phospho-D-glyceroyl phosphate + NADH + H+ (R01061, EC 1.2.1.12). Catalysed by glyceraldehyde 3-phosphate dehydrogenase (phosphorylating): gapC (SMULJ23_1616), gapC (SMULJ23_1414).
4) D-Glyceraldehyde 3-phosphate <=> Glycerone phosphate (R01015, EC 5.3.1.1). Catalysed by triosephosphate isomerase (TIM): tpiA (SMULJ23_1283).
5) D-Glyceraldehyde 3-phosphate + Glycerone phosphate => D-Fructose 1,6-bisphosphate. D-Fructose 1,6-bisphosphate <=> Glycerone phosphate + D-Glyceraldehyde 3-phosphate (R01068, EC 4.1.2.13). Catalysed by fructose-bisphosphate aldolase, class II: fba (SMULJ23_0080), fbaA (SMULJ23_1477).
6) D-Fructose 1,6-bisphosphate => D-Fructose 6-phosphate. Reaction R00762. No gene is listed for this step.
7) D-Fructose 6-phosphate + D-Glyceraldehyde 3-phosphate <=> D-Erythrose 4-phosphate + D-Xylulose 5-phosphate (R01067, EC 2.2.1.1). Catalysed by transketolase: tkt (SMULJ23_1679).
8) D-Erythrose 4-phosphate + Glycerone phosphate => Sedoheptulose 1,7-bisphosphate. Sedoheptulose 1,7-bisphosphate <=> Glycerone phosphate + D-Erythrose 4-phosphate (R01829, EC 4.1.2.13). Catalysed by fructose-bisphosphate aldolase, class II: fba, fbaA.
9) From the product of step 7: D-Erythrose 4-phosphate + D-Fructose 6-phosphate => Sedoheptulose 7-phosphate + D-Glyceraldehyde 3-phosphate. Reaction R08575. No gene is listed for this step.
10) From the product of step 8: Sedoheptulose 1,7-bisphosphate => Sedoheptulose 7-phosphate. Reaction R01845. No gene is listed for this step.
11) Sedoheptulose 7-phosphate + D-Glyceraldehyde 3-phosphate <=> D-Ribose 5-phosphate + D-Xylulose 5-phosphate (R01641, EC 2.2.1.1). Catalysed by transketolase: tkt.
12) D-Ribose 5-phosphate <=> D-Ribulose 5-phosphate (R01056, EC 5.3.1.6). Catalysed by ribose 5-phosphate isomerase A: rpiA (SMULJ23_0819).
13) From the product of step 11: D-Xylulose 5-phosphate => D-Ribulose 5-phosphate. D-Ribulose 5-phosphate <=> D-Xylulose 5-phosphate (R01529, EC 5.1.3.1). Catalysed by ribulose-phosphate 3-epimerase: rpe (SMULJ23_1624).
14) D-Ribulose 5-phosphate => D-Ribulose 1,5-bisphosphate. Reaction R01523. No gene is listed for this step.

Reaction sequence 2 (genes listed for only part of it)
1) Phosphoenolpyruvate => Oxaloacetate. Orthophosphate + Oxaloacetate <=> H2O + Phosphoenolpyruvate + CO2 (R00345, EC 4.1.1.31). Catalysed by phosphoenolpyruvate carboxylase: capP (SMULJ23_1291).
2) Oxaloacetate <=> L-Aspartate. Reaction R00355. No gene is listed for this step.
3) L-Aspartate <=> Oxaloacetate. Reaction R00355. No gene is listed for this step.
4) Oxaloacetate => Phosphoenolpyruvate. ATP + Oxaloacetate <=> ADP + Phosphoenolpyruvate + CO2 (R00341, EC 4.1.1.49). Catalysed by phosphoenolpyruvate carboxykinase (ATP): pckA (SMULJ23_0715).

Name of this pathway: Carbon fixation in photosynthetic organisms - Streptococcus mutans LJ23 (serotype k)
KEGG pathway smj00710
Class: Metabolism > Energy metabolism
